Arginine and proline metabolism in Saccharomyces cerevisiae S288C
Subsystem of Model Exported from COBRA Toolbox (hongzhonglu/yeast_GEM_multi_omics_analysis), a genome-scale metabolic model of Saccharomyces cerevisiae S288C. It holds 20 reactions and 10 genes.

1. adenosylmethionine decarboxylase
   H+ + S-adenosyl-L-methionine → CO2 + S-adenosylmethioninamine  (cytoplasm)
   Genes: SPE2

2. spermine synthase
   S-adenosylmethioninamine + spermidine → 5'-S-methyl-5'-thioadenosine + H+ + spermine  (cytoplasm)
   Genes: SPE4

3. poylamine oxidase
   H2O + oxygen + spermine → 3-aminopropanal + hydrogen peroxide + spermidine  (cytoplasm)
   Genes: FMS1

4. spermidine acetyltransferase
   acetyl-CoA + spermidine → CoA + H+ + N(1)-acetylspermidine  (cytoplasm)

5. diamine transaminase
   acetyl-CoA + spermine → CoA + H+ + N(1)-acetylspermine  (cytoplasm)
   Genes: PAA1

6. Aminobutyraldehyde dehydrogenase
   4-aminobutanal + H2O + NAD → gamma-aminobutyrate + 2 H+ + NADH  (cytoplasm)
   Genes: ALD4

7. L-erythro-4-hydroxyglutamate:2-oxoglutarate aminotransferase
   2-oxoglutarate + erythro-4-hydroxy-L-glutamic acid → 4-hydroxy-2-oxoglutarate + L-glutamate  (cytoplasm)
   Genes: AAT2

8. glutamate 5-kinase
   ATP + L-glutamate → ADP + L-gamma-glutamyl phosphate  (cytoplasm)
   Genes: PRO1

9. glutamate-5-semialdehyde dehydrogenase
   H+ + L-gamma-glutamyl phosphate + NADPH → L-glutamic 5-semialdehyde + NADP(+) + phosphate  (cytoplasm)
   Genes: PRO2

10. L-glutamate 5-semialdehyde dehydratase
   L-glutamic 5-semialdehyde ⇌ 1-pyrroline-5-carboxylate + H+ + H2O  (cytoplasm)

11. pyrroline-5-carboxylate reductase
   1-pyrroline-5-carboxylate + 2 H+ + NADPH → L-proline + NADP(+)  (cytoplasm)
   Genes: PRO3

12. 4-Aminobutyraldehyde:NAD+ oxidoreductase
   4-aminobutanal + H2O + NADP(+) ⇌ gamma-aminobutyrate + 2 H+ + NADPH  (cytoplasm)
   Genes: HFD1
   Note: added after new annotation (PR #142)

13. L-erythro-4-hydroxyglutamate:2-oxoglutarate aminotransferase
   2-oxoglutarate + erythro-4-hydroxy-L-glutamic acid → 4-hydroxy-2-oxoglutarate + L-glutamate  (cytoplasm)
   Genes: AAT2

14. L-1-pyrroline-3-hydroxy-5-carboxylate spontaneous conversion to L-4-hydroxyglutamate semialdehyde
   1-pyrroline-3-hydroxy-5-carboxylic acid + H+ + H2O → L-4-hydroxyglutamic semialdehyde  (cytoplasm)

15. 4-aminobutanal:NAD+ 1-oxidoreductase; 4-aminobutyraldehyde:NAD+ oxidoreductase
   4-aminobutanal + H2O + NAD → gamma-aminobutyrate + 2 H+ + NADH  (cytoplasm)
   Genes: HFD1
   Note: added after new annotation (PR #142)

16. N4-Acetylaminobutanal:NAD+ oxidoreductase
   H2O + NAD + N4-Acetylaminobutanal ⇌ 2 H+ + NADH + 4-Acetamidobutanoate  (cytoplasm)
   Genes: HFD1
   Note: added after new annotation (PR #142)

17. R07420
   N-phosphocreatine → phosphate + creatinine  (cytoplasm)

18. ATP:L-arginine Nomega-phosphotransferase
   ADP + H+ + N(omega)-phospho-L-arginine ⇌ ATP + L-arginine  (cytoplasm)

19. L-hydroxyproline reductase (NADP)
   1-pyrroline-3-hydroxy-5-carboxylic acid + 2 H+ + NADPH → NADP(+) + trans-4-hydroxy-L-proline  (cytoplasm)
   Genes: PRO3

20. trans-4-hydroxy-L-proline dehydrogenase
   NAD + trans-4-hydroxy-L-proline ⇌ 1-pyrroline-3-hydroxy-5-carboxylic acid + 2 H+ + NADH  (cytoplasm)
   Genes: PRO3
   Note: New rxns from databases curation (PR #304)

Genes: SPE2, ALD4, PRO1, PRO2, AAT2, PRO3, FMS1, SPE4, PAA1, HFD1